ethylene biosynthesis V (engineered) in Roseburia intestinalis
Subsystem of Generated by homology with MetaCyc database (JunGeng/Microbiota-D3), a genome-scale metabolic model of Roseburia intestinalis. It holds 4 reactions and 8 genes.

reaction | equation | compartment | EC | gene rule | PMID
citrate synthase | acetyl-CoA + oxaloacetate + H2O -> citrate + coenzyme A + H+ | system | 2.3.3.16, 2.3.3.1 | WP_006856143.1 or WP_006858023.1 or WP_044999426.1 | -
2,3-bisphosphoglycerate-independent phosphoglycerate mutase;2,3-bisphosphoglycerate-dependent phosphoglycerate mutase;cofactor-independent phosphoglycerate mutase | 2-phospho-D-glycerate <-> 3-phospho-D-glycerate | system | 5.4.2.12 | WP_006858103.1 or WP_044998902.1 | -
enolase;phosphoglycerate enolase;phosphopyruvate hydratase | 2-phospho-D-glycerate <-> phosphoenolpyruvate + H2O | system | 4.2.1.11 | WP_006858132.1 or WP_015560170.1 | -
isocitrate dehydrogenase;NADP-dependent isocitrate dehydrogenase;NADP+-dependent isocitrate dehydrogenase | NADP+ + D-threo-isocitrate <-> 2-oxoglutarate + CO2 + NADPH | system | 1.1.1.42 | WP_015560519.1 | -

Genes: WP_006856143.1, WP_006858023.1, WP_044999426.1, WP_006858103.1, WP_044998902.1, WP_006858132.1, WP_015560170.1, WP_015560519.1